Flavonoid biosynthesis in Nostoc punctiforme (strain ATCC 29133 / PCC 73102)
Subsystem of Path2Models BMID000000140371, a genome-scale metabolic model of Nostoc punctiforme (strain ATCC 29133 / PCC 73102). It holds 4 reactions and 6 genes.
The model assigns no subsystems; reactions are grouped by the KEGG pathway of their KEGG reaction, so a group may be only a fragment of its pathway. Arrows are two-way because the pipeline did not curate directions.

1. S-Adenosyl-L-methionine:caffeoyl-CoA 3-O-methyltransferase (MNXR7659_i), EC 2.1.1.104
   H(+) + S-adenosyl-L-homocysteine + feruloyl-CoA ⇌ S-adenosyl-L-methionine + caffeoyl-CoA  (intracellular)
   Genes: Npun_R3683 or Npun_R5599 or MetaCyc_GJNP_3463_MONOMER or MetaCyc_GJNP_3555_MONOMER or MetaCyc_GJNP_5464_MONOMER

2. cis-3,4-leucopelargonidin:NADP+ 4-oxidoreductase (MNXR7099_i), EC 1.1.1.219
   2 H(+) + (+)-dihydrokaempferol + NADPH ⇌ H(+) + cis-3,4-leucopelargonidin + NADP(+)  (intracellular)
   Genes: MetaCyc_GJNP_5159_MONOMER

3. leucodelphinidin:NADP+ 4-oxidoreductase (MNXR58674_i), EC 1.1.1.219
   2 H(+) + (+)-dihydromyricetin + NADPH ⇌ H(+) + (2R,3S,4S)-leucodelphinidin + NADP(+)  (intracellular)
   Genes: MetaCyc_GJNP_5159_MONOMER

4. leucocyanidin:NADP+ 4-oxidoreductase (MNXR15391_i), EC 1.1.1.219
   H(+) + (2R,3S,4S)-leucocyanidin + NADP(+) ⇌ 2 H(+) + NADPH + (+)-taxifolin  (intracellular)
   Genes: MetaCyc_GJNP_5159_MONOMER